Pathway: Metabolic pathways - Streptomyces phaeoluteigriseus (part 5 of 9)
KEGG pathway sphw01100
Organism: Streptomyces phaeoluteigriseus (Prokaryotes > Bacteria > Actinomycetota > Streptomyces)
Genes are placed on KEGG's reference pathway by orthology. The organism may not use every step.

[Molybdenum cofactor biosynthesis, GTP => molybdenum cofactor (module M00880, partly present)]
5) Adenylated molybdopterin <=> Molybdoenzyme molybdenum cofactor. Adenylated molybdopterin + Molybdate <=> Molybdoenzyme molybdenum cofactor + AMP + H2O (R09735, EC 2.10.1.1). Catalysed by molybdopterin molybdotransferase: NFX46_00270, NFX46_36895.

[Betaine degradation, bacteria, betaine => pyruvate (module M00975, partly present)]
1) Betaine <=> N,N-Dimethylglycine. Reaction R13016. No gene is listed for this step.
2) N,N-Dimethylglycine <=> Sarcosine. N,N-Dimethylglycine + Tetrahydrofolate + Oxygen <=> Sarcosine + 5,10-Methylenetetrahydrofolate + Hydrogen peroxide (R01564, EC 1.5.3.10). Catalysed by dimethylglycine oxidase: NFX46_27495.
3) Sarcosine <=> Glycine. Sarcosine + H2O + Oxygen <=> Glycine + Formaldehyde + Hydrogen peroxide (R00610, EC 1.5.3.1). Catalysed by sarcosine oxidase: solA (NFX46_27500).
4) Glycine <=> L-Serine. 5,10-Methylenetetrahydrofolate + Glycine + H2O <=> Tetrahydrofolate + L-Serine (R00945, EC 2.1.2.1). Catalysed by glycine hydroxymethyltransferase: NFX46_04445, NFX46_06695, NFX46_07235.
5) L-Serine <=> Pyruvate. L-Serine <=> Pyruvate + Ammonia (R00220, EC 4.3.1.17, 4.3.1.19). Catalysed by L-serine dehydratase: NFX46_07230; threonine dehydratase: ilvA (NFX46_05000), NFX46_15135, NFX46_22625.

[Ergothioneine biosynthesis, bacteria, histidine => ergothioneine (module M01062, partly present)]
1) L-Glutamate + L-Cysteine <=> gamma-L-Glutamyl-L-cysteine. ATP + L-Glutamate + L-Cysteine <=> ADP + Orthophosphate + gamma-L-Glutamyl-L-cysteine (R00894, EC 6.3.2.2). Catalysed by glutamate---cysteine ligase: egtA (NFX46_13785); glutamate---cysteine ligase / carboxylate-amine ligase: NFX46_15375, NFX46_16430.
2) New starting compound: L-Histidine <=> Hercynine. L-Histidine + 3 S-Adenosyl-L-methionine + H+ <=> Hercynine + 3 S-Adenosyl-L-homocysteine (R01169, EC 2.1.1.44). Catalysed by L-histidine Nalpha-methyltransferase: egtD (NFX46_13770).
3) gamma-L-Glutamyl-L-cysteine + Hercynine <=> gamma-L-Glutamyl-S-(hercyn-2-yl)-L-cysteine S-oxide. Hercynine + gamma-L-Glutamyl-L-cysteine + Oxygen <=> gamma-L-Glutamyl-S-(hercyn-2-yl)-L-cysteine S-oxide + H2O (R11013, EC 1.14.99.50). Catalysed by gamma-glutamyl hercynylcysteine S-oxide synthase: egtB (NFX46_13780).
4) gamma-L-Glutamyl-S-(hercyn-2-yl)-L-cysteine S-oxide <=> S-(Hercyn-2-yl)-L-cysteine S-oxide. gamma-L-Glutamyl-S-(hercyn-2-yl)-L-cysteine S-oxide + H2O <=> S-(Hercyn-2-yl)-L-cysteine S-oxide + L-Glutamate (R11021, EC 3.5.1.118). Catalysed by gamma-glutamyl hercynylcysteine S-oxide hydrolase: egtC (NFX46_13775).
5) S-(Hercyn-2-yl)-L-cysteine S-oxide <=> Ergothioneine. Reaction R11023. No gene is listed for this step.

[Phenylalanine biosynthesis, chorismate => phenylpyruvate => phenylalanine (module M00024, partly present)]
1) Chorismate <=> Prephenate (R01715, EC 5.4.99.5). Catalysed by chorismate mutase: NFX46_30835; chorismate mutase: NFX46_04210; chorismate mutase: aroH (NFX46_29410).
2) Prephenate <=> Phenylpyruvate. Prephenate <=> Phenylpyruvate + H2O + CO2 (R01373, EC 4.2.1.51). Catalysed by prephenate dehydratase: pheA (NFX46_39550).
3) Phenylpyruvate <=> L-Phenylalanine. L-Phenylalanine + 2-Oxoglutarate <=> Phenylpyruvate + L-Glutamate (R00694, EC 2.6.1.1, 2.6.1.9). Catalysed by aspartate aminotransferase: NFX46_03635; histidinol-phosphate aminotransferase: cobC, NFX46_31050, NFX46_33075, hisC.

[Polyamine biosynthesis, arginine => agmatine => putrescine => spermidine (module M00133, partly present)]
1) L-Arginine <=> Agmatine. L-Arginine <=> Agmatine + CO2 (R00566, EC 4.1.1.19). Catalysed by arginine decarboxylase: NFX46_23450.
2) Agmatine <=> Putrescine. Reaction R01157. No gene is listed for this step.
3) New starting compound: S-Adenosyl-L-methionine <=> S-Adenosylmethioninamine. S-Adenosyl-L-methionine + H+ <=> S-Adenosylmethioninamine + CO2 (R00178, EC 4.1.1.50). Catalysed by S-adenosylmethionine decarboxylase: NFX46_22880, NFX46_34385.
4) S-Adenosylmethioninamine + Putrescine <=> Spermidine. S-Adenosylmethioninamine + Putrescine <=> 5'-Methylthioadenosine + Spermidine (R01920, EC 2.5.1.16). Catalysed by spermidine synthase: NFX46_01225, NFX46_26190.

[C1-unit interconversion, prokaryotes (module M00140, partly present)]
1) Tetrahydrofolate <=> 5,10-Methylenetetrahydrofolate. Reaction R00945 (NFX46_04445, NFX46_06695, NFX46_07235), as in step 4 of module M00975.
2) 5,10-Methylenetetrahydrofolate <=> 5,10-Methenyltetrahydrofolate. 5,10-Methylenetetrahydrofolate + NADP+ <=> 5,10-Methenyltetrahydrofolate + NADPH (R01220, EC 1.5.1.5). Catalysed by methylenetetrahydrofolate dehydrogenase (NADP+) / methenyltetrahydrofolate cyclohydrolase: NFX46_04385, NFX46_14525.
3) 5,10-Methenyltetrahydrofolate <=> 10-Formyltetrahydrofolate. 5,10-Methenyltetrahydrofolate + H2O <=> 10-Formyltetrahydrofolate + H+ (R01655, EC 3.5.4.9). Catalysed by methylenetetrahydrofolate dehydrogenase (NADP+) / methenyltetrahydrofolate cyclohydrolase: NFX46_04385, NFX46_14525.
4) 10-Formyltetrahydrofolate <=> Tetrahydrofolate. Reaction R00943. No gene is listed for this step.

[Histidine degradation, histidine => N-formiminoglutamate => glutamate (module M00045, partly present)]
1) L-Histidine <=> Urocanate. L-Histidine <=> Urocanate + Ammonia (R01168, EC 4.3.1.3). Catalysed by histidine ammonia-lyase: hutH (NFX46_04900), NFX46_36235.
2) Urocanate <=> 4-Imidazolone-5-propanoate. 4-Imidazolone-5-propanoate <=> Urocanate + H2O (R02914, EC 4.2.1.49). Catalysed by urocanate hydratase: hutU (NFX46_36200).
3) 4-Imidazolone-5-propanoate <=> N-Formimino-L-glutamate. 4-Imidazolone-5-propanoate + H2O <=> N-Formimino-L-glutamate (R02288, EC 3.5.2.7). Catalysed by imidazolonepropionase: hutI (NFX46_36185).
4) N-Formimino-L-glutamate <=> N-Formyl-L-glutamate. Reaction R02286. No gene is listed for this step.
5) N-Formyl-L-glutamate <=> L-Glutamate. Reaction R00525. No gene is listed for this step.

[Propanoyl-CoA metabolism, propanoyl-CoA => succinyl-CoA (module M00741, partly present)]
1) Propanoyl-CoA <=> (S)-Methylmalonyl-CoA. ATP + Propanoyl-CoA + HCO3- <=> ADP + Orthophosphate + (S)-Methylmalonyl-CoA (R01859, EC 6.4.1.3). Catalysed by acetyl-CoA/propionyl-CoA/long-chain acyl-CoA carboxylase, biotin carboxylase, biotin carboxyl carrier protein: NFX46_04845, NFX46_12115; propionyl-CoA/long-chain acyl-CoA carboxylase carboxyl transferase subunit: NFX46_04870; acyl-CoA carboxylase epsilon subunit: NFX46_04865.
2) (S)-Methylmalonyl-CoA <=> (R)-Methylmalonyl-CoA. (R)-Methylmalonyl-CoA <=> (S)-Methylmalonyl-CoA (R02765, EC 5.1.99.1). Catalysed by methylmalonyl-CoA/ethylmalonyl-CoA epimerase: mce (NFX46_06840).
3) (R)-Methylmalonyl-CoA <=> Succinyl-CoA (R00833, EC 5.4.99.2). Catalysed by methylmalonyl-CoA mutase, N-terminal domain: NFX46_04620.

[Isoleucine biosynthesis, pyruvate => 2-oxobutanoate (module M00535, partly present)]
1) Pyruvate <=> (R)-2-Methylmalate. Reaction R07399. No gene is listed for this step.
2) (R)-2-Methylmalate <=> 2-Methylmaleate. (R)-2-Methylmalate <=> 2-Methylmaleate + H2O (R03896, EC 4.2.1.35). Catalysed by 3-isopropylmalate/(R)-2-methylmalate dehydratase large subunit: leuC; 3-isopropylmalate/(R)-2-methylmalate dehydratase small subunit: leuD.
3) 2-Methylmaleate <=> D-erythro-3-Methylmalate. 2-Methylmaleate + H2O <=> D-erythro-3-Methylmalate (R03898, EC 4.2.1.35). Catalysed by 3-isopropylmalate/(R)-2-methylmalate dehydratase large subunit: leuC; 3-isopropylmalate/(R)-2-methylmalate dehydratase small subunit: leuD.
4) D-erythro-3-Methylmalate <=> 2-Oxobutanoate. 2-Oxobutanoate + CO2 + NADH + H+ <=> D-erythro-3-Methylmalate + NAD+ (R00994, EC 1.1.1.85). Catalysed by 3-isopropylmalate dehydrogenase: NFX46_07520.

[Guanine ribonucleotide degradation, GMP => Urate (module M00959, partly present)]
1) GMP <=> Guanosine. GMP + H2O <=> Guanosine + Orthophosphate (R01227, EC 3.1.3.5). Catalysed by 5'-nucleotidase: NFX46_38430; 5'-nucleotidase: NFX46_35125.
2) Guanosine <=> Guanine. Guanosine + Orthophosphate <=> Guanine + alpha-D-Ribose 1-phosphate (R02147, EC 2.4.2.1). Catalysed by purine-nucleoside phosphorylase: NFX46_04825; purine-nucleoside/S-methyl-5'-thioadenosine phosphorylase / adenosine deaminase: pgeF.
3) Guanine <=> Xanthine. Reaction R01676. No gene is listed for this step.
4) Xanthine <=> Urate. Reaction R02103 (NFX46_14750, NFX46_20710, NFX46_14755, NFX46_20715, NFX46_14760, NFX46_20720), as in step 1 of module M00546.

[Thiamine salvage pathway, HMP/HET => TMP (module M00899, partly present)]
1) 5-(2-Hydroxyethyl)-4-methylthiazole <=> 4-Methyl-5-(2-phosphooxyethyl)thiazole. Reaction R04448. No gene is listed for this step.
2) New starting compound: 4-Amino-5-hydroxymethyl-2-methylpyrimidine <=> 4-Amino-2-methyl-5-(phosphooxymethyl)pyrimidine. ATP + 4-Amino-5-hydroxymethyl-2-methylpyrimidine <=> ADP + 4-Amino-2-methyl-5-(phosphooxymethyl)pyrimidine (R03471, EC 2.7.1.49). Catalysed by hydroxymethylpyrimidine/phosphomethylpyrimidine kinase: thiD.
3) 4-Amino-2-methyl-5-(phosphooxymethyl)pyrimidine <=> 4-Amino-5-hydroxymethyl-2-methylpyrimidine diphosphate. Reaction R04509 (thiD), as in step 7 of module M00895.
4) 4-Amino-5-hydroxymethyl-2-methylpyrimidine diphosphate + 4-Methyl-5-(2-phosphooxyethyl)thiazole <=> Thiamin monophosphate. 4-Amino-5-hydroxymethyl-2-methylpyrimidine diphosphate + 4-Methyl-5-(2-phosphooxyethyl)thiazole <=> Diphosphate + Thiamin monophosphate (R03223, EC 2.5.1.3). Catalysed by thiamine-phosphate pyrophosphorylase: thiE.

[Acylglycerol degradation (module M00098, partly present)]
1) Triacylglycerol <=> 1,2-Diacyl-sn-glycerol. Triacylglycerol + H2O <=> 1,2-Diacyl-sn-glycerol + Fatty acid (R02250, EC 3.1.1.3). Catalysed by triacylglycerol lipase: NFX46_26540.
2) 1,2-Diacyl-sn-glycerol <=> 1-Acylglycerol. 1,2-Diacyl-sn-glycerol + H2O <=> 1-Acylglycerol + Fatty acid (R02687, EC 3.1.1.3). Catalysed by triacylglycerol lipase: NFX46_26540.
3) 1-Acylglycerol <=> Glycerol. Reaction R01351. No gene is listed for this step.

[Toluene degradation, toluene => benzoate (module M00538, partly present)]
1) Toluene <=> Benzyl alcohol. Reaction R02550. No gene is listed for this step.
2) Benzyl alcohol <=> Benzaldehyde. Benzyl alcohol + NAD+ <=> Benzaldehyde + NADH + H+ (R01763, EC 1.1.1.90). Catalysed by aryl-alcohol dehydrogenase: NFX46_14200, NFX46_16965.
3) Benzaldehyde <=> Benzoate. Benzaldehyde + NAD+ + H2O <=> Benzoate + NADH + H+ (R01419, EC 1.2.1.28). Catalysed by benzaldehyde dehydrogenase (NAD): NFX46_13880, NFX46_19235.

[Neocarzinostatin naphthoate moiety biosynthesis, malonyl-CoA => 2-hydroxy-5-methyl-1-naphthoate => 2-hydroxy-7-methoxy-5-methyl-1-naphthoyl-CoA (module M00830, partly present)]
1) Malonyl-CoA <=> 2-Hydroxy-5-methyl-1-naphthoate. Reaction R11125. No gene is listed for this step.
2) 2-Hydroxy-5-methyl-1-naphthoate <=> 2,7-Dihydroxy-5-methyl-1-naphthoate. 2-Hydroxy-5-methyl-1-naphthoate + 2 Reduced ferredoxin + 2 H+ + Oxygen <=> 2,7-Dihydroxy-5-methyl-1-naphthoate + 2 Oxidized ferredoxin + H2O (R10796, EC 1.14.15.31). Catalysed by 2-hydroxy-5-methyl-1-naphthoate 7-hydroxylase: NFX46_12255, NFX46_15630.
3) 2,7-Dihydroxy-5-methyl-1-naphthoate <=> 2-Hydroxy-7-methoxy-5-methyl-1-naphthoate. S-Adenosyl-L-methionine + 2,7-Dihydroxy-5-methyl-1-naphthoate <=> S-Adenosyl-L-homocysteine + 2-Hydroxy-7-methoxy-5-methyl-1-naphthoate (R10963, EC 2.1.1.303). Catalysed by 2,7-dihydroxy-5-methyl-1-naphthoate 7-O-methyltransferase: NFX46_33070.
4) 2-Hydroxy-7-methoxy-5-methyl-1-naphthoate <=> 2-Hydroxy-7-methoxy-5-methyl-1-naphthoyl-CoA. Reaction R10771. No gene is listed for this step.

[Glycogen degradation, glycogen => glucose-6P (module M00855, partly present)]
1) Starch <=> D-Glucose 1-phosphate. Starch + Orthophosphate <=> Amylose + D-Glucose 1-phosphate (R02111, EC 2.4.1.1). Catalysed by glycogen phosphorylase: NFX46_07060; 4-alpha-glucanotransferase: malQ (NFX46_34230).
2) D-Glucose 1-phosphate <=> D-Glucose 6-phosphate (R08639, EC 5.4.2.2). Catalysed by phosphoglucomutase: pgm.

[dTDP-L-olivose biosynthesis (module M00801, partly present)]
1) dTDP-4-oxo-6-deoxy-D-glucose <=> dTDP-3,4-dioxo-2,6-dideoxy-D-glucose. dTDP-4-oxo-6-deoxy-D-glucose <=> dTDP-3,4-dioxo-2,6-dideoxy-D-glucose + H2O (R05518, EC 4.2.1.159). Catalysed by dTDP-4-dehydro-6-deoxy-alpha-D-glucopyranose 2,3-dehydratase: NFX46_24940.
2) dTDP-3,4-dioxo-2,6-dideoxy-D-glucose <=> dTDP-4-oxo-2,6-dideoxy-D-glucose. dTDP-3,4-dioxo-2,6-dideoxy-D-glucose + NADPH + H+ <=> dTDP-4-oxo-2,6-dideoxy-D-glucose + NADP+ (R05526, EC 1.1.1.384). Catalysed by dTDP-3,4-didehydro-2,6-dideoxy-alpha-D-glucose 3-reductase: NFX46_24945.
3) dTDP-4-oxo-2,6-dideoxy-D-glucose <=> dTDP-4-oxo-2,6-dideoxy-L-mannose. Reaction R08597. No gene is listed for this step.
4) dTDP-4-oxo-2,6-dideoxy-L-mannose <=> dTDP-L-olivose. Reaction R06434. No gene is listed for this step.

[dTDP-L-Rha biosynthesis, Glc-1P => dTDP-L-Rha (module M00793, partly present)]
1) D-Glucose 1-phosphate <=> dTDP-glucose. dTTP + D-Glucose 1-phosphate <=> Diphosphate + dTDP-glucose (R02328, EC 2.7.7.24). Catalysed by glucose-1-phosphate thymidylyltransferase: NFX46_25030.
2) dTDP-glucose <=> dTDP-4-oxo-6-deoxy-D-glucose. dTDP-glucose <=> dTDP-4-oxo-6-deoxy-D-glucose + H2O (R06513, EC 4.2.1.46). Catalysed by dTDP-glucose 4,6-dehydratase: NFX46_24590, rfbB (NFX46_25025).
3) dTDP-4-oxo-6-deoxy-D-glucose <=> dTDP-4-dehydro-beta-L-rhamnose. Reaction R06514. No gene is listed for this step.
4) dTDP-4-dehydro-beta-L-rhamnose <=> dTDP-L-rhamnose. Reaction R02777. No gene is listed for this step.

[GDP-DDmanHep biosynthesis, sedoheptulose-7P => GDP-DDmanHep (module M01028, partly present)]
1) Sedoheptulose 7-phosphate <=> D-glycero-alpha-D-manno-Heptose 7-phosphate (R09769, EC 5.3.1.28). Catalysed by D-sedoheptulose 7-phosphate isomerase: NFX46_24625.
2) D-glycero-alpha-D-manno-Heptose 7-phosphate <=> D-glycero-alpha-D-manno-Heptose 1,7-bisphosphate. Reaction R09770. No gene is listed for this step.
3) D-glycero-alpha-D-manno-Heptose 1,7-bisphosphate <=> D-glycero-alpha-D-manno-Heptose 1-phosphate. D-glycero-alpha-D-manno-Heptose 1,7-bisphosphate + H2O <=> D-glycero-alpha-D-manno-Heptose 1-phosphate + Orthophosphate (R09771, EC 3.1.3.83). Catalysed by D-glycero-D-manno-heptose 1,7-bisphosphate phosphatase: NFX46_24605.
4) D-glycero-alpha-D-manno-Heptose 1-phosphate <=> GDP-D-glycero-alpha-D-manno-heptose. Reaction R09772. No gene is listed for this step.

[Zeaxanthin biosynthesis, lycopene => beta-carotene => zeaxanthin (module M01045, partly present)]
1) Lycopene <=> gamma-Carotene (R05341, EC 5.5.1.19). Catalysed by lycopene beta-cyclase: NFX46_17175.
2) gamma-Carotene <=> beta-Carotene (R03824, EC 5.5.1.19). Catalysed by lycopene beta-cyclase: NFX46_17175.
3) beta-Carotene => beta-Cryptoxanthin. Reaction R07558. No gene is listed for this step.
4) beta-Cryptoxanthin => Zeaxanthin. Reaction R07559. No gene is listed for this step.

[Further reactions]
- Acetoacetyl-[acp] <=> (3R)-3-Hydroxybutanoyl-[acyl-carrier protein]. (3R)-3-Hydroxybutanoyl-[acyl-carrier protein] + NADP+ <=> Acetoacetyl-[acp] + NADPH + H+ (R04533, EC 1.1.1.100). Catalysed by 3-oxoacyl-[acyl-carrier protein] reductase: NFX46_08640, NFX46_10670, NFX46_25015, fabG (NFX46_27120), fabG (NFX46_29700), NFX46_29780, NFX46_30890, fabG (NFX46_36795).
- Butyryl-[acp] + Malonyl-[acyl-carrier protein] <=> 3-Oxohexanoyl-[acp]. Butyryl-[acp] + Malonyl-[acyl-carrier protein] <=> 3-Oxohexanoyl-[acp] + CO2 + Acyl-carrier protein (R04952, EC 2.3.1.179). Catalysed by 3-oxoacyl-[acyl-carrier-protein] synthase II: fabF, NFX46_36805.
- 3-Oxohexanoyl-[acp] <=> (3R)-3-Hydroxyhexanoyl-[acyl-carrier protein]. (3R)-3-Hydroxyhexanoyl-[acyl-carrier protein] + NADP+ <=> 3-Oxohexanoyl-[acp] + NADPH + H+ (R04953, EC 1.1.1.100). Catalysed by 3-oxoacyl-[acyl-carrier protein] reductase: NFX46_08640, NFX46_10670, NFX46_25015, fabG, NFX46_29780, NFX46_30890.
- Hexanoyl-[acp] + Malonyl-[acyl-carrier protein] <=> 3-Oxooctanoyl-[acp]. Hexanoyl-[acp] + Malonyl-[acyl-carrier protein] <=> 3-Oxooctanoyl-[acp] + CO2 + Acyl-carrier protein (R04957, EC 2.3.1.179). Catalysed by 3-oxoacyl-[acyl-carrier-protein] synthase II: fabF, NFX46_36805.
- 3-Oxooctanoyl-[acp] <=> (3R)-3-Hydroxyoctanoyl-[acyl-carrier protein]. (3R)-3-Hydroxyoctanoyl-[acyl-carrier protein] + NADP+ <=> 3-Oxooctanoyl-[acp] + NADPH + H+ (R04536, EC 1.1.1.100). Catalysed by 3-oxoacyl-[acyl-carrier protein] reductase: NFX46_08640, NFX46_10670, NFX46_25015, fabG, NFX46_29780, NFX46_30890.
- Octanoyl-[acp] + Malonyl-[acyl-carrier protein] <=> 3-Oxodecanoyl-[acp]. Octanoyl-[acp] + Malonyl-[acyl-carrier protein] <=> 3-Oxodecanoyl-[acp] + CO2 + Acyl-carrier protein (R04960, EC 2.3.1.179). Catalysed by 3-oxoacyl-[acyl-carrier-protein] synthase II: fabF, NFX46_36805.
- 3-Oxodecanoyl-[acp] <=> (3R)-3-Hydroxydecanoyl-[acyl-carrier protein]. (3R)-3-Hydroxydecanoyl-[acyl-carrier protein] + NADP+ <=> 3-Oxodecanoyl-[acp] + NADPH (R04534, EC 1.1.1.100). Catalysed by 3-oxoacyl-[acyl-carrier protein] reductase: NFX46_08640, NFX46_10670, NFX46_25015, fabG, NFX46_29780, NFX46_30890.
- Decanoyl-[acp] + Malonyl-[acyl-carrier protein] <=> 3-Oxododecanoyl-[acp]. Decanoyl-[acp] + Malonyl-[acyl-carrier protein] <=> 3-Oxododecanoyl-[acp] + CO2 + Acyl-carrier protein (R04963, EC 2.3.1.179). Catalysed by 3-oxoacyl-[acyl-carrier-protein] synthase II: fabF, NFX46_36805.
- 3-Oxododecanoyl-[acp] <=> (3R)-3-Hydroxydodecanoyl-[acyl-carrier protein]. (3R)-3-Hydroxydodecanoyl-[acyl-carrier protein] + NADP+ <=> 3-Oxododecanoyl-[acp] + NADPH + H+ (R04964, EC 1.1.1.100). Catalysed by 3-oxoacyl-[acyl-carrier protein] reductase: NFX46_08640, NFX46_10670, NFX46_25015, fabG, NFX46_29780, NFX46_30890.
- Dodecanoyl-[acyl-carrier protein] + Malonyl-[acyl-carrier protein] <=> 3-Oxotetradecanoyl-[acp]. Dodecanoyl-[acyl-carrier protein] + Malonyl-[acyl-carrier protein] <=> 3-Oxotetradecanoyl-[acp] + CO2 + Acyl-carrier protein (R04726, EC 2.3.1.179). Catalysed by 3-oxoacyl-[acyl-carrier-protein] synthase II: fabF, NFX46_36805.
- 3-Oxotetradecanoyl-[acp] <=> (3R)-3-Hydroxytetradecanoyl-[acyl-carrier protein]. (3R)-3-Hydroxytetradecanoyl-[acyl-carrier protein] + NADP+ <=> 3-Oxotetradecanoyl-[acp] + NADPH + H+ (R04566, EC 1.1.1.100). Catalysed by 3-oxoacyl-[acyl-carrier protein] reductase: NFX46_08640, NFX46_10670, NFX46_25015, fabG, NFX46_29780, NFX46_30890.
- Tetradecanoyl-[acp] + Malonyl-[acyl-carrier protein] <=> 3-Oxohexadecanoyl-[acp]. Tetradecanoyl-[acp] + Malonyl-[acyl-carrier protein] <=> 3-Oxohexadecanoyl-[acp] + CO2 + Acyl-carrier protein (R04968, EC 2.3.1.179). Catalysed by 3-oxoacyl-[acyl-carrier-protein] synthase II: fabF, NFX46_36805.
- 3-Oxohexadecanoyl-[acp] <=> (3R)-3-Hydroxypalmitoyl-[acyl-carrier protein]. (3R)-3-Hydroxypalmitoyl-[acyl-carrier protein] + NADP+ <=> 3-Oxohexadecanoyl-[acp] + NADPH + H+ (R04543, EC 1.1.1.100). Catalysed by 3-oxoacyl-[acyl-carrier protein] reductase: NFX46_08640, NFX46_10670, NFX46_25015, fabG, NFX46_29780, NFX46_30890.
- 3-Oxopropanoate <=> 3-Hydroxypropanoate. 3-Hydroxypropanoate + NADP+ <=> 3-Oxopropanoate + NADPH + H+ (R09289, EC 1.1.1.-). Catalysed by 3-hydroxypropanoate dehydrogenase: NFX46_05450.
- 3-Hydroxypropionyl-CoA <=> Propenoyl-CoA. 3-Hydroxypropionyl-CoA <=> Propenoyl-CoA + H2O (R03045, EC 4.2.1.17). Catalysed by enoyl-CoA hydratase: NFX46_07180; 3-hydroxyacyl-CoA dehydrogenase / enoyl-CoA hydratase / 3-hydroxybutyryl-CoA epimerase: NFX46_12535, NFX46_17000.
- Long-chain trans-2-enoyl-[acyl-carrier protein] => Long-chain acyl-[acyl-carrier protein]. Long-chain acyl-[acyl-carrier protein] + NAD+ <=> Long-chain trans-2-enoyl-[acyl-carrier protein] + NADH + H+ (R13261, EC 1.3.1.118). Catalysed by meromycolic acid enoyl-[acyl-carrier protein] reductase: fabI (NFX46_29695).
- Very-long-chain trans-2-enoyl-[acyl-carrier protein] => Very-long-chain acyl-[acyl-carrier protein]. Very-long-chain acyl-[acyl-carrier protein] + NAD+ <=> Very-long-chain trans-2-enoyl-[acyl-carrier protein] + NADH + H+ (R13265, EC 1.3.1.118). Catalysed by meromycolic acid enoyl-[acyl-carrier protein] reductase: fabI.
- Ultra-long-chain mono-unsaturated trans-2-enoyl-[acyl-carrier protein] <=> Ultra-long-chain mono-unsaturated acyl-[acyl-carrier protein]. Ultra-long-chain mono-unsaturated acyl-[acyl-carrier protein] + NAD+ <=> Ultra-long-chain mono-unsaturated trans-2-enoyl-[acyl-carrier protein] + NADH + H+ (R13269, EC 1.3.1.118). Catalysed by meromycolic acid enoyl-[acyl-carrier protein] reductase: fabI.
- Ultra-long-chain di-unsaturated trans-2-enoyl-[acyl-carrier protein] <=> Ultra-long-chain di-unsaturated acyl-[acyl-carrier protein]. Ultra-long-chain di-unsaturated acyl-[acyl-carrier protein] + NAD+ <=> Ultra-long-chain di-unsaturated trans-2-enoyl-[acyl-carrier protein] + NADH + H+ (R13273, EC 1.3.1.118). Catalysed by meromycolic acid enoyl-[acyl-carrier protein] reductase: fabI.
- 2-Hydroxymuconate <=> gamma-Oxalocrotonate (R03966, EC 5.3.2.6). Catalysed by 4-oxalocrotonate tautomerase: NFX46_21390.
- 2-Hydroxy-5-methyl-cis,cis-muconate <=> 2-Oxo-5-methyl-cis-muconate (R05389, EC 5.3.2.6). Catalysed by 4-oxalocrotonate tautomerase: NFX46_21390.
- 3-Oxo-OPC8-CoA <=> OPC6-CoA. OPC6-CoA + Acetyl-CoA <=> CoA + 3-Oxo-OPC8-CoA (R07891, EC 2.3.1.16). Catalysed by acetyl-CoA acyltransferase: NFX46_09605, NFX46_27025.
- 3-Oxo-OPC6-CoA <=> OPC4-CoA. OPC4-CoA + Acetyl-CoA <=> CoA + 3-Oxo-OPC6-CoA (R07895, EC 2.3.1.16). Catalysed by acetyl-CoA acyltransferase: NFX46_09605, NFX46_27025.
- 3-Oxo-OPC4-CoA <=> (+)-7-Isojasmonic acid CoA. (+)-7-Isojasmonic acid CoA + Acetyl-CoA <=> CoA + 3-Oxo-OPC4-CoA (R07899, EC 2.3.1.16). Catalysed by acetyl-CoA acyltransferase: NFX46_09605, NFX46_27025.
- Crotonoyl-CoA <=> (2S)-Ethylmalonyl-CoA. (2S)-Ethylmalonyl-CoA + NADP+ <=> Crotonoyl-CoA + CO2 + NADPH + H+ (R09291, EC 1.3.1.85). Catalysed by crotonyl-CoA carboxylase/reductase: ccrA (NFX46_22155).
- (2S)-Ethylmalonyl-CoA <=> (2R)-Ethylmalonyl-CoA (R09979, EC 5.1.99.1). Catalysed by methylmalonyl-CoA/ethylmalonyl-CoA epimerase: mce.
- (2R)-Ethylmalonyl-CoA <=> (2S)-Methylsuccinyl-CoA (R09292, EC 5.4.99.63). Catalysed by ethylmalonyl-CoA mutase: NFX46_11070.
- 2-Oxoglutarate <=> L-Glutamate. L-Glutamate + NADP+ + H2O <=> 2-Oxoglutarate + Ammonia + NADPH + H+ (R00248, EC 1.4.1.13, 1.4.1.3). Catalysed by glutamate dehydrogenase (NAD(P)+): NFX46_12755; glutamate synthase (NADPH) large chain: gltB (NFX46_30915); glutamate synthase (NADPH) small chain: NFX46_30580, NFX46_30910.
- D-Erythrose 4-phosphate + Glycerone phosphate <=> Sedoheptulose 1,7-bisphosphate. Sedoheptulose 1,7-bisphosphate <=> Glycerone phosphate + D-Erythrose 4-phosphate (R01829, EC 4.1.2.13). Catalysed by fructose-bisphosphate aldolase, class II: fbaA, NFX46_25205.
- 5'-Methylthioadenosine <=> S-Methyl-5-thio-D-ribose 1-phosphate. 5'-Methylthioadenosine + Orthophosphate <=> Adenine + S-Methyl-5-thio-D-ribose 1-phosphate (R01402, EC 2.4.2.28). Catalysed by 5'-methylthioadenosine phosphorylase: NFX46_36930; purine-nucleoside/S-methyl-5'-thioadenosine phosphorylase / adenosine deaminase: pgeF.
- S-Methyl-5-thio-D-ribose 1-phosphate <=> S-Methyl-5-thio-D-ribulose 1-phosphate (R04420, EC 5.3.1.23). Catalysed by methylthioribose-1-phosphate isomerase: mtnA (NFX46_35890).
- trans-Anhydromevalonate 5-phosphate <=> Isopentenyl phosphate. trans-Anhydromevalonate 5-phosphate <=> Isopentenyl phosphate + CO2 (R12895, EC 4.1.1.126). Catalysed by flavin prenyltransferase: NFX46_03025.
- Chorismate <=> 2-Amino-2-deoxyisochorismate. 2-Amino-2-deoxyisochorismate + L-Glutamate <=> Chorismate + L-Glutamine (R08956, EC 2.6.1.86). Catalysed by 2-amino-4-deoxychorismate synthase: NFX46_21440, NFX46_31380.
- Dolichyl phosphate D-mannose + [Protein]-L-serine <=> (Man)1 (Ser/Thr)1. Dolichyl phosphate D-mannose + [Protein]-L-serine <=> Dolichyl phosphate + G13027 (R07620, EC 2.4.1.109). Catalysed by dolichyl-phosphate-mannose-protein mannosyltransferase: NFX46_36645.
- CTP + D-Ribitol 5-phosphate <=> CDP-ribitol. CTP + D-Ribitol 5-phosphate <=> Diphosphate + CDP-ribitol (R02921, EC 2.7.7.40). Catalysed by ribitol-5-phosphate 2-dehydrogenase (NADP+) / D-ribitol-5-phosphate cytidylyltransferase: NFX46_33840.
- Chorismate <=> Isochorismate (R01717, EC 5.4.4.2). Catalysed by isochorismate synthase: NFX46_15515.
- L-2-Aminoadipate <=> 2-Oxoadipate. L-2-Aminoadipate + 2-Oxoglutarate <=> 2-Oxoadipate + L-Glutamate (R01939, EC 2.6.1.39). Catalysed by 2-aminoadipate transaminase: NFX46_02805.
- D-Glycerate <=> 2-Phospho-D-glycerate. D-Glycerate + ATP <=> 2-Phospho-D-glycerate + ADP (R08572, EC 2.7.1.165). Catalysed by glycerate 2-kinase: NFX46_11040.
- N6-(L-1,3-Dicarboxypropyl)-L-lysine <=> L-Lysine. N6-(L-1,3-Dicarboxypropyl)-L-lysine + NAD+ + H2O <=> L-Lysine + 2-Oxoglutarate + NADH + H+ (R00715, EC 1.5.1.7). Catalysed by saccharopine dehydrogenase (NAD+, L-lysine forming): NFX46_11815.
- 2-Phosphoglycolate <=> Glycolate. 2-Phosphoglycolate + H2O <=> Glycolate + Orthophosphate (R01334, EC 3.1.3.18). Catalysed by phosphoglycolate phosphatase: NFX46_37750.
- Glycolate + Oxygen <=> Glyoxylate + Hydrogen peroxide (R00475, EC 1.1.3.15). Catalysed by glycolate dehydrogenase FAD-linked subunit: NFX46_35465.
- Glyoxylate + L-Glutamate <=> 2-Oxoglutarate + Glycine. Glycine + 2-Oxoglutarate <=> Glyoxylate + L-Glutamate (R00372, EC 2.6.1.-). Catalysed by 2-aminoadipate transaminase: NFX46_02805.
- Glyoxylate <=> Glycine. L-Alanine + Glyoxylate <=> Pyruvate + Glycine (R00369, EC 2.6.1.-). Catalysed by 2-aminoadipate transaminase: NFX46_02805.
- Malonyl-[acp] methyl ester <=> 3-Ketoglutaryl-[acp] methyl ester. Malonyl-[acp] methyl ester + Malonyl-[acyl-carrier protein] <=> 3-Ketoglutaryl-[acp] methyl ester + CO2 + Acyl-carrier protein (R10115, EC 2.3.1.179). Catalysed by 3-oxoacyl-[acyl-carrier-protein] synthase II: fabF, NFX46_36805.
- 3-Ketoglutaryl-[acp] methyl ester <=> 3-Hydroxyglutaryl-[acp] methyl ester. 3-Ketoglutaryl-[acp] methyl ester + NADPH + H+ <=> 3-Hydroxyglutaryl-[acp] methyl ester + NADP+ (R10116, EC 1.1.1.100). Catalysed by 3-oxoacyl-[acyl-carrier protein] reductase: NFX46_08640, NFX46_10670, NFX46_25015, fabG, NFX46_29780, NFX46_30890.
- Glutaryl-[acp] methyl ester <=> 3-Ketopimeloyl-[acp] methyl ester. Glutaryl-[acp] methyl ester + Malonyl-[acyl-carrier protein] <=> 3-Ketopimeloyl-[acp] methyl ester + CO2 + Acyl-carrier protein (R10119, EC 2.3.1.179). Catalysed by 3-oxoacyl-[acyl-carrier-protein] synthase II: fabF, NFX46_36805.
- 3-Ketopimeloyl-[acp] methyl ester <=> 3-Hydroxypimeloyl-[acp] methyl ester. 3-Ketopimeloyl-[acp] methyl ester + NADPH + H+ <=> 3-Hydroxypimeloyl-[acp] methyl ester + NADP+ (R10120, EC 1.1.1.100). Catalysed by 3-oxoacyl-[acyl-carrier protein] reductase: NFX46_08640, NFX46_10670, NFX46_25015, fabG, NFX46_29780, NFX46_30890.
- D-Ribulose 1-phosphate <=> Glycerone phosphate. D-Ribulose 1-phosphate <=> Glycerone phosphate + Glycolaldehyde (R12696, EC 4.1.2.17). Catalysed by L-fuculose-phosphate aldolase: NFX46_13170, NFX46_29845.
- Demethylmenaquinol <=> Menaquinol. Demethylmenaquinol + S-Adenosyl-L-methionine <=> Menaquinol + S-Adenosyl-L-homocysteine (R09736, EC 2.1.1.163). Catalysed by demethylmenaquinone methyltransferase / 2-methoxy-6-polyprenyl-1,4-benzoquinol methylase: NFX46_03160.
- 4-Hydroxybenzoate + all-trans-Polyprenyl diphosphate <=> 4-Hydroxy-3-polyprenylbenzoate. all-trans-Polyprenyl diphosphate + 4-Hydroxybenzoate <=> 4-Hydroxy-3-polyprenylbenzoate + Diphosphate (R05000, EC 2.5.1.39). Catalysed by 4-hydroxybenzoate polyprenyltransferase: NFX46_03020.
- 4-Hydroxy-3-polyprenylbenzoate <=> 2-Polyprenylphenol. 2-Polyprenylphenol + CO2 <=> 4-Hydroxy-3-polyprenylbenzoate (R04985, EC 4.1.1.98). Catalysed by 4-hydroxy-3-polyprenylbenzoate decarboxylase: NFX46_03015; flavin prenyltransferase: NFX46_03025.
- 2-Methoxy-6-all-trans-polyprenyl-1,4-benzoquinol <=> 5-Methoxy-2-methyl-3-(all-trans-polyprenyl)benzene-1,4-diol. S-Adenosyl-L-methionine + 2-Methoxy-6-all-trans-polyprenyl-1,4-benzoquinol <=> S-Adenosyl-L-homocysteine + 5-Methoxy-2-methyl-3-(all-trans-polyprenyl)benzene-1,4-diol (R09737, EC 2.1.1.201). Catalysed by demethylmenaquinone methyltransferase / 2-methoxy-6-polyprenyl-1,4-benzoquinol methylase: NFX46_03160.
- UDP-glucose <=> UDP-glucuronate. UDP-glucose + H2O + 2 NAD+ <=> UDP-glucuronate + 2 NADH + 2 H+ (R00286, EC 1.1.1.22). Catalysed by UDPglucose 6-dehydrogenase: NFX46_36085.
- D-Xylulose <=> D-Xylulose 5-phosphate. ATP + D-Xylulose <=> ADP + D-Xylulose 5-phosphate (R01639, EC 2.7.1.17). Catalysed by xylulokinase: xylB (NFX46_25810), NFX46_33180.
- trans-Cinnamate <=> cis-3-(3-Carboxyethenyl)-3,5-cyclohexadiene-1,2-diol. trans-Cinnamate + Oxygen + NADH + H+ <=> cis-3-(3-Carboxyethenyl)-3,5-cyclohexadiene-1,2-diol + NAD+ (R06783, EC 1.14.12.19). Catalysed by 3-phenylpropionate/trans-cinnamate dioxygenase ferredoxin reductase component: NFX46_31325, NFX46_33205; 3-phenylpropionate/trans-cinnamate dioxygenase ferredoxin component: NFX46_27480, NFX46_30260.
- trans-3-Hydroxycinnamate <=> trans-2,3-Dihydroxycinnamate. trans-3-Hydroxycinnamate + Oxygen + NADH + H+ <=> trans-2,3-Dihydroxycinnamate + H2O + NAD+ (R06787, EC 1.14.13.127). Catalysed by 3-(3-hydroxy-phenyl)propionate hydroxylase: NFX46_08715, NFX46_23110.
- GDP-mannose <=> GDP-L-galactose (R00889, EC 5.1.3.18). Catalysed by GDP-D-mannose 3', 5'-epimerase: NFX46_21885.
- L-Galactose <=> L-Galactono-1,4-lactone. L-Galactose + NAD+ <=> L-Galactono-1,4-lactone + NADH + H+ (R07675, EC 1.1.1.122). Catalysed by D-threo-aldose 1-dehydrogenase: NFX46_13610.
- Isopenicillin N <=> Penicillin N (R04147, EC 5.1.1.17). Catalysed by isopenicillin-N epimerase: NFX46_16550.
- Oxaloacetate <=> L-Aspartate. L-Aspartate + 2-Oxoglutarate <=> Oxaloacetate + L-Glutamate (R00355, EC 2.6.1.1). Catalysed by aspartate aminotransferase: NFX46_03635.
- Pyruvate <=> L-Alanine. L-Alanine + 2-Oxoglutarate <=> Pyruvate + L-Glutamate (R00258, EC 2.6.1.2). Catalysed by alanine-synthesizing transaminase: NFX46_05115, NFX46_10600.
- Nogalaviketone <=> Nogalavinone. Nogalaviketone + NADPH + H+ <=> Nogalavinone + NADP+ (R09329, EC 1.1.1.-). Catalysed by nogalaviketone/aklaviketone reductase: NFX46_24955.
- Aklaviketone <=> Aklavinone. Aklaviketone + NADPH + H+ <=> Aklavinone + NADP+ (R06682, EC 1.1.1.362). Catalysed by nogalaviketone/aklaviketone reductase: NFX46_24955.
- N-Acetyl-L-citrulline <=> L-Citrulline. N-Acetyl-L-citrulline + H2O <=> Acetate + L-Citrulline (R09107, EC 3.5.1.16). Catalysed by acetylornithine deacetylase: NFX46_02920.
- Anthraniloyl-CoA <=> 2-Methylquinolin-4-ol. Anthraniloyl-CoA + 2 Malonyl-CoA <=> 2-Methylquinolin-4-ol + 3 CO2 + 3 CoA (R12049, EC 2.3.1.-). Catalysed by acyl carrier protein: NFX46_13145, NFX46_22135, NFX46_22825, NFX46_32735, NFX46_36810.
- Indoleglycerol phosphate <=> Indole. Indoleglycerol phosphate <=> Indole + D-Glyceraldehyde 3-phosphate (R02340, EC 4.2.1.20). Catalysed by tryptophan synthase alpha chain: trpA; tryptophan synthase beta chain: trpB.
- Acetate <=> Acetyl-CoA. ATP + Acetate + CoA <=> AMP + Diphosphate + Acetyl-CoA (R00235, EC 6.2.1.1). Catalysed by acetyl-CoA synthetase: acs (NFX46_01805), NFX46_10505.
- 2-Amino-3-carboxymuconate semialdehyde <=> 2-Aminomuconate semialdehyde. 2-Amino-3-carboxymuconate semialdehyde <=> 2-Aminomuconate semialdehyde + CO2 (R04323, EC 4.1.1.45). Catalysed by aminocarboxymuconate-semialdehyde decarboxylase: NFX46_23255.
- 5,10-Methylenetetrahydrofolate <=> 5-Methyltetrahydrofolate. 5-Methyltetrahydrofolate + NAD+ <=> 5,10-Methylenetetrahydrofolate + NADH + H+ (R07168, EC 1.5.1.54). Catalysed by methylenetetrahydrofolate reductase (NADH): metF (NFX46_31310).
- 2-Oxo-3-hydroxy-4-phosphobutanoate <=> O-Phospho-4-hydroxy-L-threonine. O-Phospho-4-hydroxy-L-threonine + 2-Oxoglutarate <=> 2-Oxo-3-hydroxy-4-phosphobutanoate + L-Glutamate (R05085, EC 2.6.1.52). Catalysed by phosphoserine aminotransferase: serC.
